One subsystem of AGORA2 Staphylococcus aureus subsp aureus CIG2018, a genome-scale metabolic model of Staphylococcus aureus subsp aureus CIG2018, version 2.01: 3 reactions and 1 gene.

1. salicylate,NADH:oxygen oxidoreductase, EC 1.14.13.1
   4-Hydroxymethylsalicylate + 2 H+ + NADH + O2 -> 4-Hydroxymethylcatechol + CO2 + H2O + NAD+  (cytosol)
   Genes: DH52_RS04305
   MetaNetX MNXR74932

2. salicylate,NADH:oxygen oxidoreductase, EC 1.14.13.1
   2 H+ + m-Cresotic acid + NADH + O2 -> 4-Methylcatechol + CO2 + H2O + NAD+  (cytosol)
   Genes: DH52_RS04305
   MetaNetX MNXR60327

3. salicylate,NADH:oxygen oxidoreductase, EC 1.14.13.1
   3-Methylsalicylate + 2 H+ + NADH + O2 -> 3-Methylcatechol + CO2 + H2O + NAD+  (cytosol)
   Genes: DH52_RS04305
   MetaNetX MNXR60320

Subsystem: Naphthalene degradation